Cardiolipin Biosynthesis CL(22:5(4Z,7Z,10Z,13Z,16Z)/16:1(9Z)/22:6(4Z,7Z,10Z,13Z,16Z,19Z)/16:0) (SMP0236913)

Organism: Homo sapiens
Category: Metabolite Pathway / Metabolic

Description
Cardiolipin (CL) is an important component of the inner mitochondrial membrane where it constitutes about 20% of the total lipid composition. It is essential for the optimal function of numerous enzymes that are involved in mitochondrial energy metabolism (Wikipedia). Cardiolipin biosynthesis occurs mainly in the mitochondria, but there also exists an alternative synthesis route for CDP-diacylglycerol that takes place in the endoplasmic reticulum. This second route may supplement this pathway. All membrane-localized enzymes are coloured dark green in the image. First, dihydroxyacetone phosphate (or glycerone phosphate) from glycolysis is used by the cytosolic enzyme glycerol-3-phosphate dehydrogenase [NAD(+)] to synthesize sn-glycerol 3-phosphate. Second, the mitochondrial outer membrane enzyme glycerol-3-phosphate acyltransferase esterifies an acyl-group to the sn-1 position of sn-glycerol 3-phosphate to form 1-acyl-sn-glycerol 3-phosphate (lysophosphatidic acid or LPA). Third, the enzyme 1-acyl-sn-glycerol-3-phosphate acyltransferase converts LPA into phosphatidic acid (PA or 1,2-diacyl-sn-glycerol 3-phosphate) by esterifying an acyl-group to the sn-2 position of the glycerol backbone. PA is then transferred to the inner mitochondrial membrane to continue cardiolipin synthesis. Fourth, magnesium-dependent phosphatidate cytidylyltransferase catalyzes the conversion of PA into CDP-diacylglycerol. Fifth, CDP-diacylglycerol--glycerol-3-phosphate 3-phosphatidyltransferase synthesizes phosphatidylglycerophosphate (PGP). Sixth, phosphatidylglycerophosphatase and protein-tyrosine phosphatase dephosphorylates PGP to form phosphatidylglycerol (PG). Last, cardiolipin synthase catalyzes the synthesis of cardiolipin by transferring a phosphatidyl group from a second CDP-diacylglycerol to PG. It requires a divalent metal cation cofactor.

Reactions among these elements
1. Dihydroxyacetone phosphate + NADH => Glycerol 3-phosphate + NAD; catalysed by Glycerol-3-phosphate dehydrogenase [NAD(+)], cytoplasmic (GPD1)
2. Osbondoyl-CoA + Glycerol 3-phosphate => Coenzyme A + LysoPA(22:5(4Z,7Z,10Z,13Z,16Z)/0:0); catalysed by Glycerol-3-phosphate acyltransferase (GPAM)
3. LysoPA(22:5(4Z,7Z,10Z,13Z,16Z)/0:0) + Palmitoleyl-CoA => PA(22:5(4Z,7Z,10Z,13Z,16Z)/16:1(9Z)) + Coenzyme A; catalysed by 1-Acyl-sn-glycerol-3-phosphate acyltransferase epsilon (AGPAT5)
4. Cytidine triphosphate + PA(22:5(4Z,7Z,10Z,13Z,16Z)/16:1(9Z)) => Pyrophosphate + CDP-DG(22:5(4Z,7Z,10Z,13Z,16Z)/16:1(9Z)); catalysed by Phosphatidate cytidylyltransferase 2 (CDS2)
5. CDP-DG(22:5(4Z,7Z,10Z,13Z,16Z)/16:1(9Z)) + Glycerol 3-phosphate => PGP(22:5(4Z,7Z,10Z,13Z,16Z)/16:1(9Z)) + Cytidine monophosphate; catalysed by CDP-diacylglycerol--glycerol-3-phosphate 3-phosphatidyltransferase, mitochondrial (PGS1)

Proteins
Glycerol-3-phosphate dehydrogenase [NAD(+)], cytoplasmic (GPD1, P21695); 1-Acyl-sn-glycerol-3-phosphate acyltransferase epsilon (AGPAT5, Q9NUQ2); Phosphatidate cytidylyltransferase 2 (CDS2, O95674); CDP-diacylglycerol--glycerol-3-phosphate 3-phosphatidyltransferase, mitochondrial (PGS1, Q32NB8); Phosphatidylglycerophosphatase and protein-tyrosine phosphatase 1 (PTPMT1, Q8WUK0); Cardiolipin synthase (CRLS1, Q9UJA2); Glycerol-3-phosphate acyltransferase

Genes in the diagram
GPAM

Metabolites
CDP-DG(22:5(4Z,7Z,10Z,13Z,16Z)/16:1(9Z)); CDP-DG(22:6(4Z,7Z,10Z,13Z,16Z,19Z)/16:0); Coenzyme A; Cytidine monophosphate; Cytidine triphosphate; Dihydroxyacetone phosphate; Glycerol 3-phosphate; Hydrogen Ion; LysoPA(22:5(4Z,7Z,10Z,13Z,16Z)/0:0); NAD; NADH; Osbondoyl-CoA; PA(22:5(4Z,7Z,10Z,13Z,16Z)/16:1(9Z)); Palmitoleyl-CoA; PG(16:0/16:0); PGP(22:5(4Z,7Z,10Z,13Z,16Z)/16:1(9Z)); Phosphate; Pyrophosphate; Water

References
PMID 16678169, PMID 21173190, PMID 22409430, PMID 18238778, PMID 24549054, PMID 7772607, PMID 14702039, PMID 17974005